Lipoic acid metabolism - Xylella fastidiosa Temecula1
KEGG pathway xft00785
Organism: Xylella fastidiosa Temecula1 (Prokaryotes > Bacteria > other Gammaproteobacteria > Xylella)
Genes are placed on KEGG's reference pathway by orthology. The organism may not use every step.
Class: Metabolism > Metabolism of cofactors and vitamins

## Pyruvate oxidation, pyruvate => acetyl-CoA (module M00307, complete in this genome)
(1) Pyruvate + Thiamin diphosphate => 2-(alpha-Hydroxyethyl)thiamine diphosphate. Pyruvate + Thiamin diphosphate <=> 2-(alpha-Hydroxyethyl)thiamine diphosphate + CO2 (R00014, EC 1.2.4.1). Catalysed by pyruvate dehydrogenase E1 component: aceE (PD_1505).
(2) 2-(alpha-Hydroxyethyl)thiamine diphosphate + Enzyme N6-(lipoyl)lysine <=> [Dihydrolipoyllysine-residue acetyltransferase] S-acetyldihydrolipoyllysine + Thiamin diphosphate (R03270, EC 1.2.4.1). Catalysed by pyruvate dehydrogenase E1 component: aceE.
(3) [Dihydrolipoyllysine-residue acetyltransferase] S-acetyldihydrolipoyllysine => Acetyl-CoA + Enzyme N6-(dihydrolipoyl)lysine. Acetyl-CoA + Enzyme N6-(dihydrolipoyl)lysine <=> CoA + [Dihydrolipoyllysine-residue acetyltransferase] S-acetyldihydrolipoyllysine (R02569, EC 2.3.1.12). Catalysed by pyruvate dehydrogenase E2 component (dihydrolipoyllysine-residue acetyltransferase): pdhB (PD_1809).
Alternative to steps 1-3: Pyruvate => Acetyl-CoA. Pyruvate + CoA + NAD+ <=> Acetyl-CoA + CO2 + NADH + H+ (R00209, EC 1.2.1.104). Catalysed by pyruvate dehydrogenase E1 component: aceE; dihydrolipoyl dehydrogenase: lpd (PD_0758), lpdA (PD_1810); pyruvate dehydrogenase E2 component (dihydrolipoyllysine-residue acetyltransferase): pdhB.
(4) Enzyme N6-(dihydrolipoyl)lysine <=> Enzyme N6-(lipoyl)lysine. Enzyme N6-(dihydrolipoyl)lysine + NAD+ <=> Enzyme N6-(lipoyl)lysine + NADH + H+ (R07618, EC 1.8.1.4). Catalysed by dihydrolipoyl dehydrogenase: lpd, lpdA.

## Lipoic acid biosynthesis, plants and bacteria, octanoyl-ACP => dihydrolipoyl-E2/H (module M00881, complete in this genome)
(1) Octanoyl-[acp] => [Lipoyl-carrier protein E2]-N6-octanoyl-L-lysine. Octanoyl-[acp] + Lipoyl-carrier protein E2 <=> [Lipoyl-carrier protein E2]-N6-octanoyl-L-lysine + Acyl-carrier protein (R12427, EC 2.3.1.181). Catalysed by lipoyl(octanoyl) transferase: lipB (PD_0531).
(2) [Lipoyl-carrier protein E2]-N6-octanoyl-L-lysine => Enzyme N6-(dihydrolipoyl)lysine. [Lipoyl-carrier protein E2]-N6-octanoyl-L-lysine + [Fe-S] cluster scaffold protein carrying a [4Fe-4S]2+ cluster + 2 S-Adenosyl-L-methionine + 2 Reduced [2Fe-2S] ferredoxin + 8 H+ <=> Enzyme N6-(dihydrolipoyl)lysine + [Fe-S] cluster scaffold protein + 2 Hydrogen sulfide + 4 Fe2+ + 2 L-Methionine + 2 5'-Deoxyadenosine + 2 Oxidized [2Fe-2S] ferredoxin (R12423, EC 2.8.1.8). Catalysed by lipoyl synthase: lipA (PD_0530).
(3) From the substrate of step 1: Octanoyl-[acp] => [Glycine cleavage system H]-N6-octanoyl-L-lysine. Octanoyl-[acp] + Glycine cleavage system H <=> [Glycine cleavage system H]-N6-octanoyl-L-lysine + Acyl-carrier protein (R12428, EC 2.3.1.181). Catalysed by lipoyl(octanoyl) transferase: lipB.
(4) [Glycine cleavage system H]-N6-octanoyl-L-lysine => Dihydrolipoylprotein. [Glycine cleavage system H]-N6-octanoyl-L-lysine + [Fe-S] cluster scaffold protein carrying a [4Fe-4S]2+ cluster + 2 S-Adenosyl-L-methionine + 2 Reduced [2Fe-2S] ferredoxin + 8 H+ <=> Dihydrolipoylprotein + [Fe-S] cluster scaffold protein + 2 Hydrogen sulfide + 4 Fe2+ + 2 L-Methionine + 2 5'-Deoxyadenosine + 2 Oxidized [2Fe-2S] ferredoxin (R12424, EC 2.8.1.8). Catalysed by lipoyl synthase: lipA.

## Glycine cleavage system (module M00621, complete in this genome)
(1) Glycine + Lipoylprotein <=> [Protein]-S8-aminomethyldihydrolipoyllysine + CO2 (R03425, EC 1.4.4.2). Catalysed by glycine cleavage system P protein (glycine dehydrogenase): gcvP (PD_0620).
(2) [Protein]-S8-aminomethyldihydrolipoyllysine + Tetrahydrofolate <=> Dihydrolipoylprotein + 5,10-Methylenetetrahydrofolate + Ammonia (R04125, EC 2.1.2.10). Catalysed by glycine cleavage system T protein (aminomethyltransferase): gcvT (PD_0149).
(3) Dihydrolipoylprotein <=> Lipoylprotein. Dihydrolipoylprotein + NAD+ <=> Lipoylprotein + NADH + H+ (R03815, EC 1.8.1.4). Catalysed by dihydrolipoyl dehydrogenase: lpd, lpdA.
(4) From the substrate of step 2: Glycine + Tetrahydrofolate => Ammonia + 5,10-Methylenetetrahydrofolate. Glycine + Tetrahydrofolate + NAD+ <=> 5,10-Methylenetetrahydrofolate + Ammonia + CO2 + NADH + H+ (R01221, EC 1.4.1.27). Catalysed by glycine cleavage system P protein (glycine dehydrogenase): gcvP; dihydrolipoyl dehydrogenase: lpd, lpdA; glycine cleavage system T protein (aminomethyltransferase): gcvT; glycine cleavage system H protein: gcvH (PD_0148).

## Further reactions
2-Oxoglutarate + Thiamin diphosphate => 3-Carboxy-1-hydroxypropyl-ThPP. 2-Oxoglutarate + Thiamin diphosphate <=> 3-Carboxy-1-hydroxypropyl-ThPP + CO2 (R00621, EC 1.2.4.2). Catalysed by 2-oxoglutarate dehydrogenase E1 component: odhA (PD_0760).
3-Carboxy-1-hydroxypropyl-ThPP + Enzyme N6-(lipoyl)lysine <=> [Dihydrolipoyllysine-residue succinyltransferase] S-succinyldihydrolipoyllysine + Thiamin diphosphate (R03316, EC 1.2.4.2). Catalysed by 2-oxoglutarate dehydrogenase E1 component: odhA.
[Dihydrolipoyllysine-residue succinyltransferase] S-glutaryldihydrolipoyllysine => Enzyme N6-(dihydrolipoyl)lysine + Glutaryl-CoA. Glutaryl-CoA + Enzyme N6-(dihydrolipoyl)lysine <=> CoA + [Dihydrolipoyllysine-residue succinyltransferase] S-glutaryldihydrolipoyllysine (R02571, EC 2.3.1.61). Catalysed by 2-oxoglutarate dehydrogenase E2 component (dihydrolipoamide succinyltransferase): sucB (PD_0759).
[Dihydrolipoyllysine-residue succinyltransferase] S-succinyldihydrolipoyllysine => Succinyl-CoA + Enzyme N6-(dihydrolipoyl)lysine. Succinyl-CoA + Enzyme N6-(dihydrolipoyl)lysine <=> CoA + [Dihydrolipoyllysine-residue succinyltransferase] S-succinyldihydrolipoyllysine (R02570, EC 2.3.1.61). Catalysed by 2-oxoglutarate dehydrogenase E2 component (dihydrolipoamide succinyltransferase): sucB.

## Modules complete in this genome
Glycine cleavage system (M00621)
Pyruvate oxidation, pyruvate => acetyl-CoA (M00307)
Lipoic acid biosynthesis, plants and bacteria, octanoyl-ACP => dihydrolipoyl-E2/H (M00881)
